Glycine, serine and threonine metabolism in Escherichia coli (strain ATCC 55124 / KO11)
Subsystem of Path2Models BMID000000141052, a genome-scale metabolic model of Escherichia coli (strain ATCC 55124 / KO11). It holds 38 reactions and 69 genes.
The model assigns no subsystems; reactions are grouped by the KEGG pathway of their KEGG reaction, so a group may be only a fragment of its pathway. Arrows are two-way because the pipeline did not curate directions.

- ATP + L-aspartate(1-) ⇌ 4-phosphonato-L-aspartic acid(2-) + ADP in the intracellular. ATP:L-aspartate 4-phosphotransferase (EC 2.7.2.4), encoded by EKO11_3910 or EKO11_4298 or EKO11_4371 or MetaCyc_GI1Q_3985_MONOMER or MetaCyc_GI1Q_4466_MONOMER or MetaCyc_GI1Q_4381_MONOMER. KEGG R00480.
- H(+) + 4-phosphonato-L-aspartic acid(2-) + NADPH ⇌ L-aspartate 4-semialdehyde + NADP(+) + phosphate in the intracellular. L-Aspartate-4-semialdehyde:NADP+ oxidoreductase (phosphorylating) (EC 1.2.1.11), encoded by EKO11_0308 or MetaCyc_GI1Q_310_MONOMER or MetaCyc_GI1Q_1479_MONOMER. KEGG R02291.
- H(+) + NADH(2-) + L-aspartate 4-semialdehyde ⇌ L-homoserine zwitterion + NAD(+) in the intracellular. L-Homoserine:NAD+ oxidoreductase (EC 1.1.1.3), encoded by EKO11_3910 or EKO11_4371. KEGG R01773.
- H(+) + O-phosphonato-L-homoserine(2-) + ADP ⇌ ATP + L-homoserine zwitterion in the intracellular. ATP:L-homoserine O-phosphotransferase (EC 2.7.1.39), encoded by EKO11_3909 or MetaCyc_GI1Q_3984_MONOMER. KEGG R01771.
- H(+) + L-aspartate 4-semialdehyde + NADPH ⇌ L-homoserine zwitterion + NADP(+) in the intracellular. L-homoserine:NADP+ oxidoreductase (EC 1.1.1.3), encoded by EKO11_3910 or EKO11_4371 or MetaCyc_GI1Q_3985_MONOMER. KEGG R01775.
- H2O + betaine aldehyde + NADP(+) ⇌ 2 H(+) + betaine + NADPH in the intracellular. p-Cumic alcohol:NADP+ oxidoreductase (EC 1.2.1.8), encoded by EKO11_3533. KEGG R02566.
- H2O + betaine aldehyde + NAD(+) ⇌ 2 H(+) + NADH(2-) + betaine in the intracellular. p-cumic alcohol:NAD+ oxidoreductase (EC 1.2.1.3, 1.2.1.8), encoded by EKO11_3533 or MetaCyc_GI1Q_3600_MONOMER. KEGG R02565.
- homocysteine zwitterion + betaine ⇌ N,N-dimethylglycine zwitterion + L-methionine zwitterion in the intracellular. Trimethylaminoacetate:L-homosysteine S-methyltransferase (EC 2.1.1.5), encoded by EKO11_4306 or EKO11_4528. KEGG R02821.
- H(+) + NADH(2-) + 3-phospho-hydroxypyruvate ⇌ 3-phospho-D-glycerate + NAD(+) in the intracellular. 3-Phospho-D-glycerate:NAD+ 2-oxidoreductase (EC 1.1.1.95), encoded by EKO11_0819 or MetaCyc_GI1Q_833_MONOMER. KEGG R01513.
- 3-phospho-D-glycerate ⇌ 2-phospho-D-glycerate in the intracellular. 2-Phospho-D-glycerate 2,3-phosphomutase (EC 5.4.2.1, 5.4.2.4), encoded by EKO11_0108 or EKO11_3131 or EKO11_3918 or MetaCyc_GI1Q_4834_MONOMER or MetaCyc_GI1Q_1545_MONOMER or MetaCyc_GI1Q_3993_MONOMER or MetaCyc_GI1Q_109_MONOMER. KEGG R01518.
- H(+) + 2-phospho-D-glycerate + ADP ⇌ D-glycerate + ATP in the intracellular. ATP:(R)-glycerate 2-phosphotransferase (EC 2.7.1.165, 2.7.1.31), encoded by MetaCyc_GI1Q_606_MONOMER. KEGG R08572.
- H(+) + 3-phospho-D-glycerate + ADP ⇌ D-glycerate + ATP in the intracellular. ATP:(R)-glycerate 3-phosphotransferase (EC 2.7.1.31), encoded by EKO11_0595 or EKO11_3333 or MetaCyc_GI1Q_606_MONOMER or MetaCyc_GI1Q_3398_MONOMER. KEGG R01514.
- H(+) + NADH(2-) + 3-hydroxypyruvate ⇌ D-glycerate + NAD(+) in the intracellular. D-Glycerate:NAD+ 2-oxidoreductase (EC 1.1.1.26, 1.1.1.29, 1.1.1.79, 1.1.1.81), encoded by EKO11_2800. KEGG R01388.
- H(+) + 3-hydroxypyruvate + NADPH ⇌ D-glycerate + NADP(+) in the intracellular. D-Glycerate:NADP+ 2-oxidoreductase (EC 1.1.1.79, 1.1.1.81, 1.1.1.92), encoded by EKO11_2800. KEGG R01392.
- H(+) + betaine aldehyde + NADPH ⇌ NADP(+) + choline in the intracellular. R08558 (EC 1.1.1.-, 1.1.1.1), encoded by EKO11_3534. KEGG R08558.
- choline + an oxidized electron acceptor ⇌ AH2 + betaine aldehyde in the intracellular. choline:acceptor 1-oxidoreductase (EC 1.1.99.1), encoded by EKO11_3534 or MetaCyc_GI1Q_3601_MONOMER. KEGG R01025.
- H(+) + NADH(2-) + betaine aldehyde ⇌ NAD(+) + choline in the intracellular. R08557 (EC 1.1.1.-, 1.1.1.1, 1.1.99.1), encoded by EKO11_3534 or MetaCyc_GI1Q_3601_MONOMER. KEGG R08557.
- 2 H(+) + NADH(2-) + L-2-amino-3-oxobutanoate ⇌ L-threonine zwitterion + NAD(+) in the intracellular. L-threonine:NAD+ oxidoreductase (EC 1.1.1.103), encoded by EKO11_0104 or MetaCyc_GI1Q_105_MONOMER. KEGG R01465.
- H(+) + NADH(2-) + lipoylprotein ⇌ dihydrolipoylprotein + NAD(+) in the intracellular. dihydrolipoylprotein:NAD+ oxidoreductase (EC 1.8.1.4), encoded by EKO11_3800. KEGG R03815.
- NH4(+) + dihydrolipoylprotein + (6R)-5,10-methylenetetrahydrofolate ⇌ (6S)-5,6,7,8-tetrahydrofolate + S(8)-aminomethyldihydrolipoylprotein in the intracellular. S-aminomethyldihydrolipoylprotein:(6S)-tetrahydrofolate aminomethyltransferase (ammonia-forming) (EC 2.1.2.10), encoded by EKO11_0826 or EKO11_1182. KEGG R04125.
- CO(2) + S(8)-aminomethyldihydrolipoylprotein ⇌ glycine + lipoylprotein in the intracellular. glycine:lipoylprotein oxidoreductase (decarboxylating and acceptor-aminomethylating) (EC 1.4.4.2), encoded by EKO11_0828. KEGG R03425.
- glycine + acetaldehyde ⇌ L-allothreonine zwitterion in the intracellular. L-Allothreonine acetaldehyde-lyase (EC 4.1.2.48, 4.1.2.49, 4.1.2.5), encoded by EKO11_2966. KEGG R06171.
- (6R)-5,10-methylenetetrahydrofolate + H2O + glycine ⇌ L-serine + (6S)-5,6,7,8-tetrahydrofolate in the intracellular. 5,10-Methylenetetrahydrofolate:glycine hydroxymethyltransferase (EC 2.1.2.1), encoded by EKO11_1182 or EKO11_0826 or MetaCyc_GI1Q_1208_MONOMER. KEGG R00945.
- H2O + O-phospho-L-serine ⇌ L-serine + phosphate in the intracellular. O-phospho-L-serine phosphohydrolase (EC 3.1.3.2, 3.1.3.26, 3.1.3.3, 3.1.3.8), encoded by EKO11_3926 or MetaCyc_GI1Q_4001_MONOMER. KEGG R00582.
- NH4(+) + pyruvate ⇌ L-serine in the intracellular. L-serine ammonia-lyase (EC 4.2.1.13, 4.3.1.15, 4.3.1.17, 4.3.1.19), encoded by EKO11_0605 or EKO11_0971 or EKO11_1959 or EKO11_0600 or EKO11_4584 or MetaCyc_GI1Q_617_MONOMER or MetaCyc_GI1Q_987_MONOMER or MetaCyc_GI1Q_2001_MONOMER. KEGG R00220.
- H(+) + CMP + 3-sn-phosphatidyl-L-serine ⇌ a CDP-diacylglycerol + L-serine in the intracellular. CDP-diacylglycerol:L-serine 3-phosphatidyltransferase (EC 2.7.8.8), encoded by EKO11_1148 or MetaCyc_GI1Q_1174_MONOMER. KEGG R01800.
- H2O + D-glyceraldehyde 3-phosphate + L-tryptophan zwitterion ⇌ L-serine + (1S,2R)-1-C-(indol-3-yl)glycerol 3-phosphate(2-) in the intracellular. L-serine hydro-lyase [adding 1-C-(indol-3-yl)glycerol 3-phosphate; L-tryptophan and glyceraldehyde-3-phosphate-forming] (EC 4.2.1.20), encoded by EKO11_2590 or EKO11_2591 or MetaCyc_GI1Q_2636_MONOMER. KEGG R02722.
- L-serine + glyoxylate ⇌ glycine + 3-hydroxypyruvate in the intracellular. L-Serine:glyoxylate aminotransferase (EC 2.6.1.45), encoded by EKO11_1182. KEGG R00588.
- glycine + acetaldehyde ⇌ L-threonine zwitterion in the intracellular. L-threonine acetaldehyde-lyase (glycine-forming) (EC 4.1.2.48, 4.1.2.5), encoded by EKO11_2966 or MetaCyc_GI1Q_3016_MONOMER. KEGG R00751.
- NH4(+) + 2-oxobutanoate ⇌ L-threonine zwitterion in the intracellular. L-threonine ammonia-lyase (2-oxobutanoate-forming) (EC 4.3.1.19), encoded by EKO11_0600 or EKO11_4584 or MetaCyc_GI1Q_4688_MONOMER. KEGG R00996.
- O-phosphonato-L-homoserine(2-) + H2O ⇌ L-threonine zwitterion + phosphate in the intracellular. O-phospho-L-homoserine phosphate-lyase (adding water;L-threonine-forming) (EC 4.2.3.1, 4.2.99.2), encoded by EKO11_3908 or MetaCyc_GI1Q_3983_MONOMER. KEGG R01466.
- H(+) + CoA + L-2-amino-3-oxobutanoate ⇌ acetyl-CoA(4-) + glycine in the intracellular. Acetyl-CoA:glycine C-acetyltransferase (EC 2.3.1.29, 2.3.1.37), encoded by EKO11_0103 or MetaCyc_GI1Q_104_MONOMER. KEGG R00371.
- H2O + sarcosine + dioxygen ⇌ hydrogen peroxide + glycine + formaldehyde in the intracellular. sarcosine:oxygen oxidoreductase (demethylating) (EC 1.5.3.1), encoded by MetaCyc_GI1Q_2822_MONOMER. KEGG R00610.
- H2O + L-cystathionine dizwitterion ⇌ homocysteine zwitterion + L-serine in the intracellular. L-serine hydro-lyase (adding homocysteine; L-cystathionine-forming) (EC 4.2.1.22), encoded by MetaCyc_GI1Q_1334_MONOMER or MetaCyc_GI1Q_1340_MONOMER. KEGG R01290.
- 2-oxoglutarate + O-phospho-L-serine ⇌ 3-phospho-hydroxypyruvate + L-glutamate in the intracellular. 3-Phosphoserine:2-oxoglutarate aminotransferase (EC 2.6.1.52), encoded by EKO11_2923 or MetaCyc_GI1Q_2973_MONOMER. KEGG R04173.
- H2O + L-cystathionine dizwitterion ⇌ NH4(+) + 2-oxobutanoate + L-cysteine zwitterion in the intracellular. L-cystathionine cysteine-lyase (deaminating; 2-oxobutanoate-forming) (EC 4.4.1.1), encoded by MetaCyc_GI1Q_1340_MONOMER. KEGG R01001.
- NH4(+) + pyruvate ⇌ D-serine zwitterion in the intracellular. D-serine ammonia-lyase (EC 4.3.1.18), encoded by EKO11_1352 or MetaCyc_GI1Q_1384_MONOMER. KEGG R00221.
- NH4(+) + hydrogen peroxide + methylglyoxal ⇌ ammonioacetone + H2O + dioxygen in the intracellular. aminoacetone:oxygen oxidoreductase(deaminating) (EC 1.4.3.21, 1.4.3.4), encoded by EKO11_2427 or MetaCyc_GI1Q_2471_MONOMER. KEGG R02529.